iPneu (maureencarey/paradigm): Fatty Acid Metabolism
Organism: an organism or community that the file does not name
8 reactions.
The model file names no subsystems; reactions are grouped by the subsystem or pathway that their identifiers have in BiGG, VMH, KEGG or MetaCyc, so a group may be only a fragment of its pathway.

1. Fatty acid synthase  n C80   lumped reaction, EC 2.3.1.85
   Acetyl-CoA + 8 H+ + 3 Malonyl CoA + 6 Nicotinamide adenine dinucleotide phosphate - reduced -> 3 CO2 + 4 Coenzyme A + 2 H2O + 6 Nicotinamide adenine dinucleotide phosphate + Octanoate (n-C8:0)  (cytoplasm)

2. Fatty acid synthase  n C100, EC 2.3.1.85
   3 H+ + Malonyl CoA + 2 Nicotinamide adenine dinucleotide phosphate - reduced + Octanoate (n-C8:0) -> CO2 + Coenzyme A + Decanoate (n-C10:0) + H2O + 2 Nicotinamide adenine dinucleotide phosphate  (cytoplasm)

3. Fatty acid synthase  n C120, EC 2.3.1.85
   Decanoate (n-C10:0) + 3 H+ + Malonyl CoA + 2 Nicotinamide adenine dinucleotide phosphate - reduced -> CO2 + Coenzyme A + Dodecanoate (n-C12:0) + H2O + 2 Nicotinamide adenine dinucleotide phosphate  (cytoplasm)

4. Fatty acid synthase  n C140, EC 2.3.1.85
   Dodecanoate (n-C12:0) + 3 H+ + Malonyl CoA + 2 Nicotinamide adenine dinucleotide phosphate - reduced -> CO2 + Coenzyme A + H2O + 2 Nicotinamide adenine dinucleotide phosphate + Tetradecanoate (n-C14:0)  (cytoplasm)

5. Fatty acid synthase  n C160, EC 2.3.1.85
   3 H+ + Malonyl CoA + 2 Nicotinamide adenine dinucleotide phosphate - reduced + Tetradecanoate (n-C14:0) -> CO2 + Coenzyme A + H2O + Hexadecanoate (n-C16:0) + 2 Nicotinamide adenine dinucleotide phosphate  (cytoplasm)

6. Fatty acid synthase  n C180, EC 2.3.1.85
   3 H+ + Hexadecanoate (n-C16:0) + Malonyl CoA + 2 Nicotinamide adenine dinucleotide phosphate - reduced -> CO2 + Coenzyme A + H2O + 2 Nicotinamide adenine dinucleotide phosphate + Octadecanoate (n-C18:0)  (cytoplasm)

7. Coniferonic acid:CoA ligase (AMP-forming)
   ATP + Coniferonic acid (18:4(5Z,9Z,12Z,15Z)) + Coenzyme A -> AMP + Coniferonyl-coa + H+ + Diphosphate  (cytoplasm)

8. Pinolenic acid:CoA ligase (AMP-forming)
   ATP + Coenzyme A + Pinolenic acid (18:3(5Z,9Z,12Z)) -> AMP + Pinolenyl-coa + Diphosphate  (cytoplasm)